Pathway: Biosynthesis of cofactors - Aedes aegypti (yellow fever mosquito)
KEGG pathway aag01240
Organism: Aedes aegypti (yellow fever mosquito) (Eukaryotes > Animals > Insects > Diptera)
The steps and any description are KEGG's general ones. This genome's genes are matched to them by orthology.
Class: Pathway map

[Heme biosynthesis, animals and fungi, glycine => heme (module M00868, complete in this genome)]
(1) Glycine => 5-Aminolevulinate. Succinyl-CoA + Glycine <=> 5-Aminolevulinate + CoA + CO2 (R00830, EC 2.3.1.37). Catalysed by 5-aminolevulinate synthase: Alas (5569629).
(2) 5-Aminolevulinate => Porphobilinogen. 2 5-Aminolevulinate <=> Porphobilinogen + 2 H2O (R00036, EC 4.2.1.24). Catalysed by porphobilinogen synthase: 5574180.
(3) Porphobilinogen => Hydroxymethylbilane. 4 Porphobilinogen + H2O <=> Hydroxymethylbilane + 4 Ammonia (R00084, EC 2.5.1.61). Catalysed by hydroxymethylbilane synthase: l(3)02640 (5573216).
(4) Hydroxymethylbilane => Uroporphyrinogen III. Hydroxymethylbilane <=> Uroporphyrinogen III + H2O (R03165, EC 4.2.1.75). Catalysed by uroporphyrinogen-III synthase: 5573202.
(5) Uroporphyrinogen III => Coproporphyrinogen III. Uroporphyrinogen III <=> Coproporphyrinogen III + 4 CO2 (R03197, EC 4.1.1.37). Catalysed by uroporphyrinogen decarboxylase: Urod (5568261).
(6) Coproporphyrinogen III => Protoporphyrinogen IX. Coproporphyrinogen III + Oxygen <=> Protoporphyrinogen IX + 2 CO2 + 2 H2O (R03220, EC 1.3.3.3). Catalysed by coproporphyrinogen III oxidase: Coprox (5577809).
(7) Protoporphyrinogen IX => Protoporphyrin. Protoporphyrinogen IX + 3 Oxygen <=> Protoporphyrin + 3 Hydrogen peroxide (R03222, EC 1.3.3.4). Catalysed by protoporphyrinogen/coproporphyrinogen III oxidase: Ppox (5578938).
(8) Protoporphyrin => Heme. Protoporphyrin + Fe2+ <=> Heme + 2 H+ (R00310, EC 4.98.1.1). Catalysed by protoporphyrin/coproporphyrin ferrochelatase: 110681427, 5566464.

[Ubiquinone biosynthesis, eukaryotes, 4-hydroxybenzoate + polyprenyl-PP => ubiquinone (module M00128, complete in this genome)]
(1) 4-Hydroxybenzoate + all-trans-Polyprenyl diphosphate => 4-Hydroxy-3-polyprenylbenzoate. all-trans-Polyprenyl diphosphate + 4-Hydroxybenzoate <=> 4-Hydroxy-3-polyprenylbenzoate + Diphosphate (R05000, EC 2.5.1.39). Catalysed by 4-hydroxybenzoate polyprenyltransferase: 110681058.
(2) 4-Hydroxy-3-polyprenylbenzoate => 3,4-Dihydroxy-5-polyprenylbenzoate. 4-Hydroxy-3-polyprenylbenzoate + 2 Reduced [2Fe-2S] ferredoxin + Oxygen + 2 H+ <=> 3,4-Dihydroxy-5-polyprenylbenzoate + 2 Oxidized [2Fe-2S] ferredoxin + H2O (R08770, EC 1.14.15.45). Catalysed by 4-hydroxy-3-polyprenylbenzoate 5-hydroxylase / 2-methoxy-6-polyprenylphenol 4-hydroxylase: Coq6 (5564252).
(3) 3,4-Dihydroxy-5-polyprenylbenzoate => 3-Methoxy-4-hydroxy-5-polyprenylbenzoate. 3,4-Dihydroxy-5-polyprenylbenzoate + S-Adenosyl-L-methionine <=> 3-Methoxy-4-hydroxy-5-polyprenylbenzoate + S-Adenosyl-L-homocysteine (R08771, EC 2.1.1.114). Catalysed by polyprenyldihydroxybenzoate methyltransferase / 3-demethylubiquinol 3-O-methyltransferase: Coq3 (5565506).
(4) 3-Methoxy-4-hydroxy-5-polyprenylbenzoate => 2-Polyprenyl-6-methoxyphenol. 3-Methoxy-4-hydroxy-5-polyprenylbenzoate <=> 2-Polyprenyl-6-methoxyphenol + CO2 (R08772, EC 4.1.1.130). Catalysed by 4-hydroxy-3-methoxy-5-polyprenylbenzoate decarboxylase: Coq4 (5564899).
(5) 2-Polyprenyl-6-methoxyphenol => 2-Methoxy-6-all-trans-polyprenyl-1,4-benzoquinol. 2-Polyprenyl-6-methoxyphenol + 2 Reduced [2Fe-2S] ferredoxin + Oxygen + 2 H+ <=> 2-Methoxy-6-all-trans-polyprenyl-1,4-benzoquinol + 2 Oxidized [2Fe-2S] ferredoxin + H2O (R13426, EC 1.14.15.46). Catalysed by 4-hydroxy-3-polyprenylbenzoate 5-hydroxylase / 2-methoxy-6-polyprenylphenol 4-hydroxylase: Coq6.
(6) 2-Methoxy-6-all-trans-polyprenyl-1,4-benzoquinol => 5-Methoxy-2-methyl-3-(all-trans-polyprenyl)benzene-1,4-diol. S-Adenosyl-L-methionine + 2-Methoxy-6-all-trans-polyprenyl-1,4-benzoquinol <=> S-Adenosyl-L-homocysteine + 5-Methoxy-2-methyl-3-(all-trans-polyprenyl)benzene-1,4-diol (R09737, EC 2.1.1.201). Catalysed by 2-methoxy-6-polyprenyl-1,4-benzoquinol methylase: Coq5 (5570045).
(7) 5-Methoxy-2-methyl-3-(all-trans-polyprenyl)benzene-1,4-diol => 2-Polyprenyl-3-methyl-6-methoxy-1,4-benzoquinone. Reaction R13456. No gene is listed for this step.
(8) 2-Polyprenyl-3-methyl-6-methoxy-1,4-benzoquinone => 2-Polyprenyl-3-methyl-5-hydroxy-6-methoxy-1,4-benzoquinone. 2-Polyprenyl-3-methyl-6-methoxy-1,4-benzoquinone + NADH + Oxygen <=> 2-Polyprenyl-3-methyl-5-hydroxy-6-methoxy-1,4-benzoquinone + NAD+ + H2O (R13408, EC 1.14.13.253). Catalysed by 3-demethoxyubiquinone 3-hydroxylase (NADH): Coq7 (5574741).
(9) 2-Polyprenyl-3-methyl-5-hydroxy-6-methoxy-1,4-benzoquinone => Ubiquinone. 2-Polyprenyl-3-methyl-5-hydroxy-6-methoxy-1,4-benzoquinone + S-Adenosyl-L-methionine <=> Ubiquinone + S-Adenosyl-L-homocysteine (R08781, EC 2.1.1.64). Catalysed by polyprenyldihydroxybenzoate methyltransferase / 3-demethylubiquinol 3-O-methyltransferase: Coq3.

[Adenine ribonucleotide biosynthesis, IMP => ADP,ATP (module M00049, complete in this genome)]
(1) IMP => N6-(1,2-Dicarboxyethyl)-AMP. GTP + IMP + L-Aspartate <=> GDP + Orthophosphate + N6-(1,2-Dicarboxyethyl)-AMP (R01135, EC 6.3.4.4). Catalysed by adenylosuccinate synthase: Adss (5577407).
(2) N6-(1,2-Dicarboxyethyl)-AMP => AMP. N6-(1,2-Dicarboxyethyl)-AMP <=> Fumarate + AMP (R01083, EC 4.3.2.2). Catalysed by adenylosuccinate lyase: Adsl (23687388).
(3) AMP => ADP. ATP + AMP <=> 2 ADP (R00127, EC 2.7.4.3). Catalysed by adenylate kinase: 110679315, Ak2 (5576745); adenylate kinase: Ak6 (5578389). Alternatively: Nucleoside triphosphate + AMP <=> NDP + ADP (R00333, EC 2.7.4.10). Catalysed by nucleoside-triphosphate--adenylate kinase: Ak3 (5564849).
(4) ADP => ATP. ATP + NDP <=> ADP + Nucleoside triphosphate (R00331, EC 2.7.4.6). Catalysed by nucleoside-diphosphate kinase: 110676297, nmdyn-D6 (5564110), nmdyn-D7 (5574391), 5576170.

[Pyrimidine ribonucleotide biosynthesis, UMP => UDP/UTP,CDP/CTP (module M00052, complete in this genome)]
(1) UMP <=> UDP. ATP + UMP <=> ADP + UDP (R00158, EC 2.7.4.14). Catalysed by UMP-CMP kinase: Dak1 (5570159).
(2) UDP <=> UTP. ATP + UDP <=> ADP + UTP (R00156, EC 2.7.4.6). Catalysed by nucleoside-diphosphate kinase: 110676297, nmdyn-D6, nmdyn-D7, 5576170.
(3) UTP => CTP. ATP + UTP + Ammonia <=> ADP + Orthophosphate + CTP (R00571, EC 6.3.4.2). Catalysed by CTP synthase: Ctps (5566525). Alternatively: ATP + UTP + L-Glutamine + H2O <=> ADP + Orthophosphate + CTP + L-Glutamate (R00573, EC 6.3.4.2). Catalysed by CTP synthase: Ctps.
(4) CTP <=> CDP. ATP + CDP <=> ADP + CTP (R00570, EC 2.7.4.6). Catalysed by nucleoside-diphosphate kinase: 110676297, nmdyn-D6, nmdyn-D7, 5576170.

[C1-unit interconversion, eukaryotes (module M00141, complete in this genome)]
(1) Tetrahydrofolate => 5,10-Methylenetetrahydrofolate. 5,10-Methylenetetrahydrofolate + Glycine + H2O <=> Tetrahydrofolate + L-Serine (R00945, EC 2.1.2.1). Catalysed by glycine hydroxymethyltransferase: Shmt (5574978).
(2) 5,10-Methylenetetrahydrofolate <=> 5,10-Methenyltetrahydrofolate. 5,10-Methylenetetrahydrofolate + NADP+ <=> 5,10-Methenyltetrahydrofolate + NADPH (R01220, EC 1.5.1.5). Catalysed by methylenetetrahydrofolate dehydrogenase (NADP+) / methenyltetrahydrofolate cyclohydrolase / formyltetrahydrofolate synthetase: pug (5567414). Alternatively: 5,10-Methylenetetrahydrofolate + NAD+ <=> 5,10-Methenyltetrahydrofolate + NADH (R01218, EC 1.5.1.15). Catalysed by methylenetetrahydrofolate dehydrogenase(NAD+) / 5,10-methenyltetrahydrofolate cyclohydrolase: Nmdmc (5565520).
(3) 5,10-Methenyltetrahydrofolate <=> 10-Formyltetrahydrofolate. 5,10-Methenyltetrahydrofolate + H2O <=> 10-Formyltetrahydrofolate + H+ (R01655, EC 3.5.4.9). Catalysed by methylenetetrahydrofolate dehydrogenase (NADP+) / methenyltetrahydrofolate cyclohydrolase / formyltetrahydrofolate synthetase: pug; methylenetetrahydrofolate dehydrogenase(NAD+) / 5,10-methenyltetrahydrofolate cyclohydrolase: Nmdmc.
(4) 10-Formyltetrahydrofolate => Tetrahydrofolate. Tetrahydrofolate + Formate + ATP <=> ADP + Orthophosphate + 10-Formyltetrahydrofolate (R00943, EC 6.3.4.3). Catalysed by methylenetetrahydrofolate dehydrogenase (NADP+) / methenyltetrahydrofolate cyclohydrolase / formyltetrahydrofolate synthetase: pug.

[Coenzyme A biosynthesis, pantothenate => CoA (module M00120, complete in this genome)]
(1) Pantothenate => D-4'-Phosphopantothenate. ATP + Pantothenate <=> ADP + D-4'-Phosphopantothenate (R03018, EC 2.7.1.33). Catalysed by type II pantothenate kinase: 5568208, fbl (5576251).
(2) D-4'-Phosphopantothenate => (R)-4'-Phosphopantothenoyl-L-cysteine. ATP + D-4'-Phosphopantothenate + L-Cysteine <=> AMP + Diphosphate + (R)-4'-Phosphopantothenoyl-L-cysteine (R04230, EC 6.3.2.51). Catalysed by phosphopantothenate---cysteine ligase (ATP): Ppcs (5566454).
(3) (R)-4'-Phosphopantothenoyl-L-cysteine => Pantetheine 4'-phosphate. (R)-4'-Phosphopantothenoyl-L-cysteine <=> Pantetheine 4'-phosphate + CO2 (R03269, EC 4.1.1.36). Catalysed by phosphopantothenoylcysteine decarboxylase: Ppcdc (5573269).
(4) Pantetheine 4'-phosphate => Dephospho-CoA. ATP + Pantetheine 4'-phosphate <=> Diphosphate + Dephospho-CoA (R03035, EC 2.7.7.3). Catalysed by phosphopantetheine adenylyltransferase / dephospho-CoA kinase: Ppat-Dpck (5578935).
(5) Dephospho-CoA => CoA. ATP + Dephospho-CoA <=> ADP + CoA (R00130, EC 2.7.1.24). Catalysed by phosphopantetheine adenylyltransferase / dephospho-CoA kinase: Ppat-Dpck.

[Lipoic acid biosynthesis, animals and bacteria, octanoyl-ACP => dihydrolipoyl-H => dihydrolipoyl-E2 (module M00883, complete in this genome)]
(1) Octanoyl-[acp] => [Glycine cleavage system H]-N6-octanoyl-L-lysine. Octanoyl-[acp] + Glycine cleavage system H <=> [Glycine cleavage system H]-N6-octanoyl-L-lysine + Acyl-carrier protein (R12428, EC 2.3.1.181). Catalysed by lipoyl(octanoyl) transferase 2: Lipt2 (5580024).
(2) [Glycine cleavage system H]-N6-octanoyl-L-lysine => Dihydrolipoylprotein. [Glycine cleavage system H]-N6-octanoyl-L-lysine + [Fe-S] cluster scaffold protein carrying a [4Fe-4S]2+ cluster + 2 S-Adenosyl-L-methionine + 2 Reduced [2Fe-2S] ferredoxin + 8 H+ <=> Dihydrolipoylprotein + [Fe-S] cluster scaffold protein + 2 Hydrogen sulfide + 4 Fe2+ + 2 L-Methionine + 2 5'-Deoxyadenosine + 2 Oxidized [2Fe-2S] ferredoxin (R12424, EC 2.8.1.8). Catalysed by lipoyl synthase: Las (5571879).
(3) Dihydrolipoylprotein => Enzyme N6-(dihydrolipoyl)lysine. Dihydrolipoylprotein + Lipoyl-carrier protein E2 <=> Glycine cleavage system H + Enzyme N6-(dihydrolipoyl)lysine (R12432, EC 2.3.1.204). Catalysed by lipoyltransferase 1: Lipt1 (5569739).

[Glutathione biosynthesis, glutamate => glutathione (module M00118, complete in this genome)]
(1) L-Glutamate => gamma-L-Glutamyl-L-cysteine. ATP + L-Glutamate + L-Cysteine <=> ADP + Orthophosphate + gamma-L-Glutamyl-L-cysteine (R00894, EC 6.3.2.2). Catalysed by glutamate---cysteine ligase catalytic subunit: Gclc (5570136); glutamate---cysteine ligase regulatory subunit: Gclm (5566585).
(2) gamma-L-Glutamyl-L-cysteine => Glutathione. ATP + gamma-L-Glutamyl-L-cysteine + Glycine <=> ADP + Orthophosphate + Glutathione (R00497, EC 6.3.2.3). Catalysed by glutathione synthase: 5571567.

[Ascorbate biosynthesis, animals, glucose-1P => ascorbate (module M00129, partly present)]
(1) D-Glucose 1-phosphate => UDP-glucose. UTP + D-Glucose 1-phosphate <=> Diphosphate + UDP-glucose (R00289, EC 2.7.7.9). Catalysed by UTP--glucose-1-phosphate uridylyltransferase: UGP (5566725).
(2) UDP-glucose => UDP-glucuronate. UDP-glucose + H2O + 2 NAD+ <=> UDP-glucuronate + 2 NADH + 2 H+ (R00286, EC 1.1.1.22). Catalysed by UDPglucose 6-dehydrogenase: sgl (5574566).
(3) UDP-glucuronate => beta-D-Glucuronoside. UDP-glucuronate + ROH <=> UDP + beta-D-Glucuronoside (R01383, EC 2.4.1.17). Catalysed by glucuronosyltransferase: 110676362, 110676363, 110676364, 110676920, 5563935, 5563937, 5564273, 5565896, 5566062, 5567152, 5570357, 5570789, 5571019, 5571022, 5571109, 5571298, 5572427, 5572436, 5572439, 5575606, 5575669, 5576969, 5576970, 5576971, 5576972, 5576973.
(4) beta-D-Glucuronoside => D-Glucuronate. H2O + beta-D-Glucuronoside <=> D-Glucuronate + Alcohol (R01478, EC 3.2.1.31). Catalysed by beta-glucuronidase: 23687932.
(5) D-Glucuronate => L-Gulonate. L-Gulonate + NADP+ <=> D-Glucuronate + NADPH + H+ (R01481, EC 1.1.1.2). Catalysed by alcohol dehydrogenase (NADP+): 5577411.
(6) L-Gulonate => L-Gulono-1,4-lactone. L-Gulono-1,4-lactone + H2O <=> L-Gulonate (R02933, EC 3.1.1.17). Catalysed by gluconolactonase: 5566613, 5579904.
(7) L-Gulono-1,4-lactone => Ascorbate. Reaction R03184 then R00647 or R10053. No gene is listed for this step.

[De novo pyrimidine biosynthesis, glutamine (+ PRPP) => UMP (module M00051, partly present)]
(1) L-Glutamine => Carbamoyl phosphate. 2 ATP + L-Glutamine + HCO3- + H2O <=> 2 ADP + Orthophosphate + L-Glutamate + Carbamoyl phosphate (R00575, EC 6.3.5.5). Catalysed by carbamoyl-phosphate synthase / aspartate carbamoyltransferase / dihydroorotase: rudimentary (5572005).
(2) Carbamoyl phosphate => N-Carbamoyl-L-aspartate. Carbamoyl phosphate + L-Aspartate <=> Orthophosphate + N-Carbamoyl-L-aspartate (R01397, EC 2.1.3.2). Catalysed by carbamoyl-phosphate synthase / aspartate carbamoyltransferase / dihydroorotase: rudimentary.
(3) N-Carbamoyl-L-aspartate => (S)-Dihydroorotate. (S)-Dihydroorotate + H2O <=> N-Carbamoyl-L-aspartate (R01993, EC 3.5.2.3). Catalysed by carbamoyl-phosphate synthase / aspartate carbamoyltransferase / dihydroorotase: rudimentary.
(4) (S)-Dihydroorotate => Orotate. (S)-Dihydroorotate + Quinone <=> Orotate + Hydroquinone (R01868, EC 1.3.5.2). Catalysed by dihydroorotate dehydrogenase: Dhod (5567371).
(5) Orotate + 5-Phospho-alpha-D-ribose 1-diphosphate => Orotidine 5'-phosphate. Orotidine 5'-phosphate + Diphosphate <=> Orotate + 5-Phospho-alpha-D-ribose 1-diphosphate (R01870, EC 2.4.2.10). Catalysed by uridine monophosphate synthetase: r-l (5574665).
(6) Orotidine 5'-phosphate => UMP. Orotidine 5'-phosphate <=> UMP + CO2 (R00965, EC 4.1.1.23). Catalysed by uridine monophosphate synthetase: r-l.

[Heme biosynthesis, bacteria, glutamyl-tRNA => coproporphyrin III => heme (module M00926, partly present)]
(1) L-Glutamyl-tRNA(Glu) => (S)-4-Amino-5-oxopentanoate. Reaction R04109. No gene is listed for this step.
(2) (S)-4-Amino-5-oxopentanoate => 5-Aminolevulinate. Reaction R02272. No gene is listed for this step.
(3) 5-Aminolevulinate => Porphobilinogen. Reaction R00036 (5574180), as in step 2 of module M00868.
(4) Porphobilinogen => Hydroxymethylbilane. Reaction R00084 (l(3)02640), as in step 3 of module M00868.
(5) Hydroxymethylbilane => Uroporphyrinogen III. Reaction R03165 (5573202), as in step 4 of module M00868.
(6) Uroporphyrinogen III => Coproporphyrinogen III. Reaction R03197 (Urod), as in step 5 of module M00868.
(7) Coproporphyrinogen III => Coproporphyrin III. Coproporphyrinogen III + 3 Oxygen <=> Coproporphyrin III + 3 Hydrogen peroxide (R04178, EC 1.3.3.15). Catalysed by protoporphyrinogen/coproporphyrinogen III oxidase: Ppox.
(8) Coproporphyrin III => Fe-coproporphyrin III. Fe-coproporphyrin III + 2 H+ <=> Coproporphyrin III + Fe2+ (R11329, EC 4.99.1.9). Catalysed by protoporphyrin/coproporphyrin ferrochelatase: 110681427, 5566464.
(9) Fe-coproporphyrin III => Heme. Reaction R11522. No gene is listed for this step.

[NAD biosynthesis, tryptophan => quinolinate => NAD (module M00912, partly present)]
(1) L-Tryptophan => L-Formylkynurenine. L-Tryptophan + Oxygen <=> L-Formylkynurenine (R00678, EC 1.13.11.11). Catalysed by tryptophan 2,3-dioxygenase: vermilion (5577377).
(2) L-Formylkynurenine => L-Kynurenine. L-Formylkynurenine + H2O <=> Formate + L-Kynurenine (R01959, EC 3.5.1.9). Catalysed by arylformamidase: 5564939.
(3) L-Kynurenine => 3-Hydroxy-L-kynurenine. L-Kynurenine + Oxygen + NADPH + H+ <=> 3-Hydroxy-L-kynurenine + NADP+ + H2O (R01960, EC 1.14.13.9). Catalysed by kynurenine 3-monooxygenase: cn (5571188).
(4) 3-Hydroxy-L-kynurenine => 3-Hydroxyanthranilate. Reaction R02668. No gene is listed for this step.
(5) 3-Hydroxyanthranilate => 2-Amino-3-carboxymuconate semialdehyde. Reaction R02665. No gene is listed for this step.
(6) 2-Amino-3-carboxymuconate semialdehyde => Quinolinate. Quinolinate + H2O <=> 2-Amino-3-carboxymuconate semialdehyde (R04293). Non-enzymatic.
(7) Quinolinate => Nicotinate D-ribonucleotide. Reaction R03348. No gene is listed for this step.
(8) Nicotinate D-ribonucleotide => Deamino-NAD+. ATP + Nicotinate D-ribonucleotide <=> Diphosphate + Deamino-NAD+ (R03005, EC 2.7.7.1, 2.7.7.18). Catalysed by nicotinamide mononucleotide adenylyltransferase: Nmnat (5569774).
(9) Deamino-NAD+ => NAD+. ATP + Deamino-NAD+ + L-Glutamine + H2O <=> AMP + Diphosphate + NAD+ + L-Glutamate (R00257, EC 6.3.5.1). Catalysed by NAD+ synthase (glutamine-hydrolysing): Nadsyn (5568128).

[Lipoic acid biosynthesis, plants and bacteria, octanoyl-ACP => dihydrolipoyl-E2/H (module M00881, partly present)]
(1) Octanoyl-[acp] => [Lipoyl-carrier protein E2]-N6-octanoyl-L-lysine. Octanoyl-[acp] + Lipoyl-carrier protein E2 <=> [Lipoyl-carrier protein E2]-N6-octanoyl-L-lysine + Acyl-carrier protein (R12427, EC 2.3.1.181). Catalysed by lipoyltransferase 1: Lipt1.
(2) [Lipoyl-carrier protein E2]-N6-octanoyl-L-lysine => Enzyme N6-(dihydrolipoyl)lysine. [Lipoyl-carrier protein E2]-N6-octanoyl-L-lysine + [Fe-S] cluster scaffold protein carrying a [4Fe-4S]2+ cluster + 2 S-Adenosyl-L-methionine + 2 Reduced [2Fe-2S] ferredoxin + 8 H+ <=> Enzyme N6-(dihydrolipoyl)lysine + [Fe-S] cluster scaffold protein + 2 Hydrogen sulfide + 4 Fe2+ + 2 L-Methionine + 2 5'-Deoxyadenosine + 2 Oxidized [2Fe-2S] ferredoxin (R12423, EC 2.8.1.8). Catalysed by lipoyl synthase: Las.
(3) From the substrate of step 1: Octanoyl-[acp] => [Glycine cleavage system H]-N6-octanoyl-L-lysine. Reaction R12428 (Lipt2), as in step 1 of module M00883.
(4) [Glycine cleavage system H]-N6-octanoyl-L-lysine => Dihydrolipoylprotein. Reaction R12424 (Las), as in step 2 of module M00883.

[Molybdenum cofactor biosynthesis, GTP => molybdenum cofactor (module M00880, partly present)]
(1) GTP => (8S)-3',8-Cyclo-7,8-dihydroguanosine 5'-triphosphate. GTP + S-Adenosyl-L-methionine + Reduced acceptor <=> (8S)-3',8-Cyclo-7,8-dihydroguanosine 5'-triphosphate + 5'-Deoxyadenosine + L-Methionine + Acceptor (R09394, EC 4.1.99.22). Catalysed by GTP 3',8-cyclase / cyclic pyranopterin monophosphate synthase: Mocs1 (5567757).
(2) (8S)-3',8-Cyclo-7,8-dihydroguanosine 5'-triphosphate => Precursor Z. (8S)-3',8-Cyclo-7,8-dihydroguanosine 5'-triphosphate + H2O <=> Precursor Z + Diphosphate (R11372, EC 4.6.1.17). Catalysed by GTP 3',8-cyclase / cyclic pyranopterin monophosphate synthase: Mocs1.
(3) Precursor Z => Molybdopterin. Reaction R09395. No gene is listed for this step.
(4) Molybdopterin => Adenylated molybdopterin. ATP + Molybdopterin <=> Diphosphate + Adenylated molybdopterin (R09726, EC 2.7.7.75). Catalysed by gephyrin: cin (5571587).
(5) Adenylated molybdopterin => Molybdoenzyme molybdenum cofactor. Adenylated molybdopterin + Molybdate <=> Molybdoenzyme molybdenum cofactor + AMP + H2O (R09735, EC 2.10.1.1). Catalysed by gephyrin: cin.

[Further reactions]
* L-Glutamate => L-Glutamyl-tRNA(Glu). tRNA(Glu) + L-Glutamate + ATP <=> L-Glutamyl-tRNA(Glu) + Diphosphate + AMP (R05578, EC 6.1.1.17). Catalysed by glutamyl-tRNA synthetase: GluRS-m (5566937); bifunctional glutamyl/prolyl-tRNA synthetase: GluProRS (5567071).
* Malonyl-[acp] methyl ester => 3-Ketoglutaryl-[acp] methyl ester. Malonyl-[acp] methyl ester + Malonyl-[acyl-carrier protein] <=> 3-Ketoglutaryl-[acp] methyl ester + CO2 + Acyl-carrier protein (R10115, EC 2.3.1.179). Catalysed by 3-oxoacyl-[acyl-carrier-protein] synthase II: 5573603.
* Glutaryl-[acp] methyl ester => 3-Ketopimeloyl-[acp] methyl ester. Glutaryl-[acp] methyl ester + Malonyl-[acyl-carrier protein] <=> 3-Ketopimeloyl-[acp] methyl ester + CO2 + Acyl-carrier protein (R10119, EC 2.3.1.179). Catalysed by 3-oxoacyl-[acyl-carrier-protein] synthase II: 5573603.
* FMN => FAD. ATP + FMN <=> Diphosphate + FAD (R00161, EC 2.7.7.2). Catalysed by FAD synthetase: Flad2 (5574382).
* 5-Methoxy-2-methyl-3-(all-trans-polyprenyl)benzene-1,4-diol => 3-Demethylubiquinol. 5-Methoxy-2-methyl-3-(all-trans-polyprenyl)benzene-1,4-diol + Reduced acceptor + Oxygen <=> 3-Demethylubiquinol + Acceptor + H2O (R12067, EC 1.14.99.60). Catalysed by 3-demethoxyubiquinol 3-hydroxylase: Coq7.
* D-Fructose 6-phosphate => D-Mannose 6-phosphate. D-Mannose 6-phosphate <=> D-Fructose 6-phosphate (R00772, EC 5.3.1.8). Catalysed by mannose-6-phosphate isomerase: Mpi (5574331).
* D-Mannose 6-phosphate <=> D-Mannose 1-phosphate (R01818, EC 5.4.2.8). Catalysed by phosphomannomutase: Pmm2 (5572080).
* D-Mannose 1-phosphate => GDP-mannose. GTP + D-Mannose 1-phosphate <=> Diphosphate + GDP-mannose (R00885, EC 2.7.7.13). Catalysed by mannose-1-phosphate guanylyltransferase: Gmppb (5570068), Gmppa (5575533).
* Dihydropteroate => Dihydrofolate. ATP + Dihydropteroate + L-Glutamate <=> ADP + Orthophosphate + Dihydrofolate (R02237, EC 6.3.2.17). Catalysed by folylpolyglutamate synthase: 5576932.
* Dihydrofolate <=> Tetrahydrofolate. Tetrahydrofolate + NAD+ <=> Dihydrofolate + NADH + H+ (R00936, EC 1.5.1.3). Catalysed by dihydrofolate reductase: Dhfr (5569117).
* Dihydrofolate <=> Tetrahydrofolate. Tetrahydrofolate + NADP+ <=> Dihydrofolate + NADPH + H+ (R00939, EC 1.5.1.3). Catalysed by dihydrofolate reductase: Dhfr.
* 2-Oxo-3-hydroxy-4-phosphobutanoate <=> O-Phospho-4-hydroxy-L-threonine. O-Phospho-4-hydroxy-L-threonine + 2-Oxoglutarate <=> 2-Oxo-3-hydroxy-4-phosphobutanoate + L-Glutamate (R05085, EC 2.6.1.52). Catalysed by phosphoserine aminotransferase: 5576518.
* Pyridoxine phosphate => Pyridoxal phosphate. Pyridoxine phosphate + Oxygen <=> Hydrogen peroxide + Pyridoxal phosphate (R00278, EC 1.4.3.5). Catalysed by pyridoxamine 5'-phosphate oxidase: 5575781.
* Thiamin monophosphate => Thiamine. Thiamin monophosphate + H2O <=> Thiamine + Orthophosphate (R02135, EC 3.1.3.1). Catalysed by alkaline phosphatase: 5563718, 5566102, Alp4 (5567473), 5570049, 5571448, 5577694, 5577759, 5577760, Alp9 (5577761), 5577763, 5577765.
* Thiamine => Thiamin diphosphate. ATP + Thiamine <=> AMP + Thiamin diphosphate (R00619, EC 2.7.6.2). Catalysed by thiamine pyrophosphokinase: 5568149.
* L-Valine <=> 3-Methyl-2-oxobutanoic acid. L-Valine + 2-Oxoglutarate <=> 3-Methyl-2-oxobutanoic acid + L-Glutamate (R01214, EC 2.6.1.42). Catalysed by branched-chain amino acid aminotransferase: Bcat (5569753).
* 3-Aminopropanal => beta-Alanine. 3-Aminopropanal + NAD+ + H2O <=> beta-Alanine + NADH + H+ (R00904, EC 1.2.1.3). Catalysed by aldehyde dehydrogenase (NAD+): 5563729, Aldh (5571397), 5572673, 5575933.
* 7,8-Dihydroneopterin 3'-triphosphate => 7,8-Dihydroneopterin. 7,8-Dihydroneopterin 3'-triphosphate + 3 H2O <=> 7,8-Dihydroneopterin + 3 Orthophosphate (R04620, EC 3.1.3.1). Catalysed by alkaline phosphatase: 5563718, 5566102, Alp4, 5570049, 5571448, 5577694, 5577759, 5577760, Alp9, 5577763, 5577765.
* Phylloquinol => Vitamin K1 epoxide. Gla protein + Vitamin K1 epoxide + H2O <=> Gla protein precursor + Phylloquinol + CO2 + Oxygen (R05144, EC 4.1.1.90). Catalysed by vitamin K-dependent gamma-carboxylase: 110675715, 5575300.
* Vitamin K1 epoxide => Phylloquinone. Phylloquinone + Oxidized dithiothreitol + H2O <=> Vitamin K1 epoxide + Dithiothreitol (R03511, EC 1.17.4.4). Catalysed by vitamin-K-epoxide reductase (warfarin-sensitive): Vkor (5574649).
* Heme => Heme O. Heme + H2O + trans,trans-Farnesyl diphosphate <=> Heme O + Diphosphate (R07411, EC 2.5.1.141). Catalysed by heme o synthase: Cox10 (5570914).
* Heme O => Heme A. Heme O + H2O + 2 Acceptor <=> Heme A + 2 Reduced acceptor (R07412, EC 1.17.99.9). Catalysed by heme a synthase: 110680827, 5576273.
* GTP => 7,8-Dihydroneopterin 3'-triphosphate. GTP + H2O <=> 7,8-Dihydroneopterin 3'-triphosphate + Formate (R00424, EC 3.5.4.16). Catalysed by GTP cyclohydrolase IA: Pu (5574112).
* 7,8-Dihydroneopterin 3'-triphosphate => 6-Pyruvoyltetrahydropterin. 7,8-Dihydroneopterin 3'-triphosphate <=> 6-Pyruvoyltetrahydropterin + Triphosphate (R04286, EC 4.2.3.12). Catalysed by 6-pyruvoyltetrahydropterin/6-carboxytetrahydropterin synthase: purple (5571647).
* 6-Pyruvoyltetrahydropterin => Tetrahydrobiopterin. Tetrahydrobiopterin + 2 NADP+ <=> 6-Pyruvoyltetrahydropterin + 2 NADPH + 2 H+ (R08208, EC 1.1.1.153). Catalysed by sepiapterin reductase: 5572666.
* Menaquinol => 2,3-Epoxymenaquinone. 2,3-Epoxymenaquinone + Gla protein + H2O <=> Menaquinol + Gla protein precursor + CO2 + Oxygen (R09991, EC 4.1.1.90). Catalysed by vitamin K-dependent gamma-carboxylase: 110675715, 5575300.
* 2,3-Epoxymenaquinone => Menaquinone. 2,3-Epoxymenaquinone + Dithiothreitol <=> Menaquinone + Oxidized dithiothreitol + H2O (R09992, EC 1.17.4.4). Catalysed by vitamin-K-epoxide reductase (warfarin-sensitive): Vkor.
* NAD+ => NADP+. ATP + NAD+ <=> ADP + NADP+ (R00104, EC 2.7.1.23). Catalysed by NAD+ kinase: 5573757, Nadk2 (5575243).
* Dihydrofolate <=> Folate. Dihydrofolate + NAD+ <=> Folate + NADH + H+ (R02235, EC 1.5.1.3). Catalysed by dihydrofolate reductase: Dhfr.
* Folate => Tetrahydrofolate. Tetrahydrofolate + 2 NAD+ <=> Folate + 2 NADH + 2 H+ (R00937, EC 1.5.1.3). Catalysed by dihydrofolate reductase: Dhfr.
* Tetrahydrofolate <=> THF-L-glutamate. ATP + Tetrahydrofolate + L-Glutamate <=> ADP + Orthophosphate + THF-L-glutamate (R00942, EC 6.3.2.17). Catalysed by folylpolyglutamate synthase: 5576932.
* Folate => Tetrahydrofolate. Tetrahydrofolate + 2 NADP+ <=> Folate + 2 NADPH + 2 H+ (R00940, EC 1.5.1.3). Catalysed by dihydrofolate reductase: Dhfr.
* Dihydrofolate <=> Folate. Dihydrofolate + NADP+ <=> Folate + NADPH + H+ (R02236, EC 1.5.1.3). Catalysed by dihydrofolate reductase: Dhfr.
* Enzyme N6-(dihydrolipoyl)lysine <=> Enzyme N6-(lipoyl)lysine. Enzyme N6-(dihydrolipoyl)lysine + NAD+ <=> Enzyme N6-(lipoyl)lysine + NADH + H+ (R07618, EC 1.8.1.4). Catalysed by dihydrolipoyl dehydrogenase: 5568521.
* Pyridoxal <=> Pyridoxal phosphate. Pyridoxal phosphate + H2O <=> Pyridoxal + Orthophosphate (R00173, EC 3.1.3.74). Catalysed by pyridoxal phosphate phosphatase PHOSPHO2: 5575050.
* Pyridoxal <=> Pyridoxal phosphate. ATP + Pyridoxal <=> ADP + Pyridoxal phosphate (R00174, EC 2.7.1.35). Catalysed by pyridoxine kinase: 5572209.
* L-Methionine => S-Adenosyl-L-methionine. Orthophosphate + Diphosphate + S-Adenosyl-L-methionine <=> ATP + L-Methionine + H2O (R00177, EC 2.5.1.6). Catalysed by S-adenosylmethionine synthetase: Sam-S (5564925).
* Nicotinate => Nicotinate D-ribonucleotide. Nicotinate D-ribonucleotide + Diphosphate + ADP + Orthophosphate <=> Nicotinate + 5-Phospho-alpha-D-ribose 1-diphosphate + ATP + H2O + H+ (R01724, EC 6.3.4.21). Catalysed by nicotinate phosphoribosyltransferase: Naprt (5565689).
* Pyridoxine <=> Pyridoxine phosphate. ATP + Pyridoxine <=> ADP + Pyridoxine phosphate (R01909, EC 2.7.1.35). Catalysed by pyridoxine kinase: 5572209.
* Pyridoxine <=> Pyridoxine phosphate. Pyridoxine + Orthophosphate <=> Pyridoxine phosphate + H2O (R01911, EC 3.1.3.74). Catalysed by pyridoxal phosphate phosphatase PHOSPHO2: 5575050.
* Retinol <=> Retinal. Retinol + NAD+ <=> Retinal + NADH + H+ (R02124, EC 1.1.1.105). Catalysed by all-trans-retinol dehydrogenase (NAD+): 5566918, Ldsdh1 (5569925), 5573100, 5574879.
* 3-(4-Hydroxyphenyl)pyruvate => Homogentisate. 3-(4-Hydroxyphenyl)pyruvate + Oxygen <=> Homogentisate + CO2 (R02521, EC 1.13.11.27). Catalysed by 4-hydroxyphenylpyruvate dioxygenase: 5564745.
* L-Cysteine => [Enzyme]-S-sulfanylcysteine. [Enzyme]-cysteine + L-Cysteine <=> [Enzyme]-S-sulfanylcysteine + L-Alanine (R07460, EC 2.8.1.7). Catalysed by cysteine desulfurase: Nfs1 (5573821).
* Retinol <=> Retinal. Retinol + NADP+ <=> Retinal + NADPH + H+ (R08379, EC 1.1.1.300). Catalysed by retinol dehydrogenase 12: 5565044, 5578054, 5578055; retinol dehydrogenase 13: 5574792.
* 7,8-Dihydrobiopterin => Tetrahydrobiopterin. Tetrahydrobiopterin + NADP+ <=> 7,8-Dihydrobiopterin + NADPH + H+ (R11765, EC 1.5.1.3). Catalysed by dihydrofolate reductase: Dhfr.
* THF-polyglutamate <=> THF-polyglutamate. ATP + THF-polyglutamate(n) + L-Glutamate <=> ADP + Orthophosphate + THF-polyglutamate(n+1) (R04241, EC 6.3.2.17). Catalysed by folylpolyglutamate synthase: 5576932.
* THF-polyglutamate => Tetrahydrofolate. THF-polyglutamate + (n-1) H2O <=> Tetrahydrofolate + (n-1) L-Glutamate (R04242, EC 3.4.19.9). Catalysed by gamma-glutamyl hydrolase: 5573776.

[Modules complete in this genome]
* Ubiquinone biosynthesis, eukaryotes, 4-hydroxybenzoate + polyprenyl-PP => ubiquinone (M00128)
* Adenine ribonucleotide biosynthesis, IMP => ADP,ATP (M00049)
* Pyrimidine ribonucleotide biosynthesis, UMP => UDP/UTP,CDP/CTP (M00052)
* C1-unit interconversion, eukaryotes (M00141)
* Glutathione biosynthesis, glutamate => glutathione (M00118)
* Coenzyme A biosynthesis, pantothenate => CoA (M00120)
* Heme biosynthesis, animals and fungi, glycine => heme (M00868)
* Tetrahydrobiopterin biosynthesis, GTP => BH4 (M00842)
* Lipoic acid biosynthesis, eukaryotes, octanoyl-ACP => dihydrolipoyl-H (M00882)
* Lipoic acid biosynthesis, animals and bacteria, octanoyl-ACP => dihydrolipoyl-H => dihydrolipoyl-E2 (M00883)
